exchangeReactions (SotirisTouliopoulos/fluxpy): Exchange and demand reactions (part 2 of 3)
Organism: an organism or community that the file does not name
2749 reactions.

Boundary reactions, extracellular space, both ways: 1-Acyl-sn-glycerol 3-phosphate; Monosaccharides; Deoxynojirimycin; 1-deoxyxylonojirimycin; alpha-D-Galactose; ALPHA-D-GLUCOSE; D-Altrose; ALPHA-L-ARABINOSE; FRUCTOSE; beta-D-Xylose; BETA-L-ARABINOSE; Kanosamine; 6-deoxy-alpha-L-galactopyranose; Quinovose; alpha-D-fructofuranose; Fructose(pyranose); beta-D-fructopyranose; alpha-L-fructopyranose; beta-L-fructopyranose; alpha-L-fructofuranose; beta-L-fructofuranose; Neuraminic acid; beta-L-mannopyranose; alpha-L-mannopyranose; 2-oxo-2H-pyran; L-streptose; beta-D-lyxopyranose; alpha-L-lyxopyranose; dideoxy-dihydrostreptose; L-dihydrostreptose; L-olivose; 2,6-dideoxy-D-glucose; 2,6-dideoxy-L-altrose; beta-D-arabinofuranose; alpha-D-arabinofuranose; alpha-L-Arabinose; beta-L-Arabinose; alpha-D-arabinopyranose; beta-D-arabinopyranose; D-alpha-D-heptose; beta-D-Glucuronic acid; alpha-D-glucosamine; beta-D-Glucosamine; 2-(acetylamino)-2-deoxy-alpha-D-glucopyranose; N-Acetyl-beta-D-galactosamine; beta-D-Mannose; 5-chloro-5-deoxy-D-ribose; 5-chloro-5-deoxy-D-ribono-gamma-lactone; (1R,2S,3S,4R,5R)-6,8-dioxabicyclo[3.2.1]octane-2,3,4-triol; 2,3,6-trideoxy-L-threo-hexose; L-Galactose; (1R,3R,4S,5S,8R)-2,6-dioxabicyclo[3.2.1]octane-3,4,8-triol; N-acetyl-alpha-D-mannosamine; ALPHA-D-MANNOSE; 4-O-methyl-alpha-D-glucuronate; 3-N-acetyl-D-fucosamine; L-oleandrose; D-oliose; 3-Amino-2,3,6-trideoxy-L-lyxo-hexose; alpha-D-fucopyranose; alpha-D-Lyxose; L-Glucose; 2-Deoxy-D-galactose; L-ribose; (2S)-2-[(2R,3R,4S)-3,4-dihydroxyoxolan-2-yl]-2-hydroxyacetaldehyde; Colitose; Abequose; 3,6-dideoxy-D-mannose; 3,6-dideoxy-L-arabino-hexose; (3,6-dideoxy-4-C-(1-hydroxyethyl)-D-xylo-hexose; yersiniose B; 3,6-dideoxy-D-ribo-hexose; 6-deoxy-beta-L-galactopyranose; beta-D-Ribofuranose; beta-L-Rhamnose; 5-acetamido-3,5-dideoxy-D-glycero-alpha-D-galacto-non-2-ulopyranosonate; 5-acetamido-3,5-dideoxy-D-glycero-beta-D-galacto-non-2-ulopyranosonate; beta-D-galactopyranoside, 1-methylethyl; 2-deoxy-2-fluoro-beta-D-galactopyranosyl fluoride; 2-aminogalactopyranose; 1,5-anhydro-2-deoxy-D-lyxo-hex-1-enitol; 6-deoxy-D-sorbose; 5'-deoxyribose; beta-D-galactofuranose; alpha-D-galactofuranose; L-Gulose; D-Erythrulose; D-Ribulose; alpha-D-talopyranose; D-Lyxulose; D-Erythrose; L-Erythrulose; beta-D-Glucose; D-Gulose; D-Idose; L-Fuculose; beta-L-galactopyranose; L-Glycerose; beta-L-lyxopyranose; L-Ribulose; aldehydo-L-xylose; D-Lyxose; 2-acetamido-2-deoxy-1-O-phosphonato-alpha-D-glucopyranose; N-Acetyl-beta-D-glucosamine; N-acetyl-beta-D-mannosamine; alpha-L-Rhamnose; L-Rhamnulose; Volemulose; (2S,3R)-2,3,4-trihydroxybutanal; alpha-D-Xylose; Oligosaccharides; 4-Deoxy-beta-D-gluc-4-enuronosyl-(1,3)-N-acetyl-D-galactosamine 6-sulfate; allolactose; alpha-Maltose; beta-Cellobiose; Cellotriose; Chitobiose; (1,6)-beta-galactobiose; trigalacturonate; UDP-2,3-diacetamido-2,3-dideoxy-alpha-D-glucuronate; UDP-2,3-diacetamido-2,3-dideoxy-alpha-D-mannuronate; alpha-D-Aldosyl beta-D-fructoside; alpha-D-Gal-(1->3)-alpha-D-Gal-(1->2)-beta-D-Fru; Mannosylfructose 6-phosphate; Mannosylfructose; 4-O-beta-D-galactopyranosyl-L-rhamnopyranose; 2-(acetylamino)-4-O-(2-amino-2-deoxy-beta-D-glucopyranosyl)-2-deoxy-beta-D-glucopyranose; Brachiose; 1(F)-alpha-D-galactosylraffinose; Gal-alpha(1->6)-[Gal-alpha(1->4)]-Glc-alpha(1->2)beta-Fru-alpha(1&harr,1)-Gal); Gal-alpha(1->6)-[Gal-alpha(1->4)]Glc-alpha(1->2)beta-Fru; 3-O-(alpha-D-mannopyranosyl)-alpha-D-mannopyranoside; 3-O-(6-O-alpha-D-Xylosylphospho-alpha-D-mannopyranosyl)-alpha-D-mannopyranose; Xylobiose; 2-O-(4-deoxy-alpha-L-threo-hex-4-enopyranosyluronate)-alpha-L-rhamnopyranose; (2R,3S,4R,6S)-6-{[(3aR,4R,4'R,5'S,6S,6'R,7aR)-6-{[(2S,3R,4R,5S,6R)-2-{[(2R,3S,4S,5S,6S)-6-({(2R,3aS,3a'R,6S,6'R,7R,7'S,7aR,7a'R)-7'-acetyl-7'-hydroxy-6'-methyl-7-[(2-methylpropanoyl)oxy]octahydro-2'H,4H-2,4'-spirobi[[1,3]dioxolo[4,5-c]pyran]-6-yl}oxy)-4-hydroxy-5-methoxy-2-(methoxymethyl)oxan-3-yl]oxy}-3-hydroxy-5-methoxy-6-methyloxan-4-yl]oxy}-4'-hydroxy-4,6',7a-trimethyltetrahydro-4H-spiro[1,3-dioxolo[4,5-c]pyran-2,2'-oxan]-5'-yl]oxy}-4-hydroxy-2-methyloxan-3-yl 3,5-dichloro-4-hydroxy-2-methoxy-6-methylbenzoate; 4-deoxy-alpha-L-threo-hex-4-enopyranuronosyl-(1->4)-beta-D-glucopyranosyl-(1->4)-alpha-L-rhamnopyranosyl-(1->3)-D-glucopyranose; beta-D-Glc-(1->4)-alpha-L-Rha-(1->3)-D-Glc; Cellotetraose; (1,4)-beta-xylotriose; (1,4)-beta-xylotetraose; Cellopentaose; Cellohexaose; (1,3)-beta-xylobiose; (1,3)-beta-xylotriose; (1,3)-beta-xylotetraose; (1->5)-alpha-L-arabinobiose; (1->5)-alpha-L-arabinotriose; XXXG xyloglucan oligosaccharide; XXLG xyloglucan oligosaccharide.
Boundary reactions, extracellular space, both ways: XLXG xyloglucan oligosaccharide; XLLG xyloglucan oligosaccharide; 3-O-alpha-D-Glucopyranosyl-D-fructose; GXGG xyloglucan oligosaccharide; XLFG xyloglucan oligosaccharide; XXFG xyloglucan oligosaccharide; agarobiose; agarotriose; 3,6-anhydro-alpha-L-galactopyranosyl-(1->3)-D-galactose; neoagarotetraose; neoagarotriose; neoagarohexaose; neoagaropentaose; agarohexaose; agaropentaose; LS6-G; neoagarooctaose; agaroheptaose; neo-lambda-carratetraose; neo-lambda-carrahexaose; neo-lambda-carrabiose; 2-acetamido-4-O-(2-amino-2-deoxy-beta-D-glucopyranosyl)-2-deoxy-D-glucose; 2-amino-4-O-(2-amino-2-deoxy-beta-D-glucopyranosyl)-2-deoxy-beta-D-glucopyranose; alpha-D-glucopyranosyl-(1->4)-[alpha-D-glucopyranosyl-(1->6)]-D-glucose; beta-D-glucosaminyl-(1->4)-beta-D-glucosamine-6-phosphate; Gal-1->2-(GlcUA-1->2)-Man-1->3-Gal; 4-O-D-mannopyranosyl-D-mannose; 4-O-alpha-D-glucopyranosyl-1-O-phosphonato-alpha-D-glucopyranose; (Glc)1 (Man)1; (Glc)1 (LRha)1; D-Glucosyl-D-mannose; 3-O-b-D-galactopyranosyl-D-arabinose; 6-O-alpha-D-galactopyranosyl-D-gluconic acid; Sucralose; 1-O-beta-D-glucopyranosyl-D-mannitol; Mannobiose; O-alpha-D-galactopyranosyl-(1->6)-O-alpha-D-galactopyranosyl-(1->2)-4-O-methyl-chiro-inositol; Verbascose; Ajugose; Manninotriose; O-alpha-D-galactopyranosyl-(1->6)-O-alpha-D-galactopyranosyl-(1->2)-1D-chiro-inositol; fagopyritol B3; O-alpha-D-galactopyranosyl-(1->6)-O-alpha-D-galactopyranosyl-(1->3)-1D-chiro-inositol; O-alpha-D-galactopyranosyl-(1->6)-O-alpha-D-galactopyranosyl-(1->6)-O-alpha-D-galactopyranosyl-(1->3)-1D-chiro-inositol; agarotetraose; 1,6-beta-apiofuranosyl-glucopyranose; alpha-D-Galp2,6S2-(1->3)-beta-D-Galp2S-(1->4)-alpha-D-Galp2,6S2-(1->3)-D-Galp2S; tetraacyldisaccharide 4-phosphate; Polar-amino-acids; (2S)-2-ammonio-5-{[(hydroxyamino)(iminio)methyl]amino}pentanoate; Non-polar-amino-acids; 4-fluoro-L-tryptophan; Selenocysteine; OLIGOPEPTIDES; N-acetylmuramoyl-L-alanyl-D-isoglutamine; Carnosine; Gramicidin S; Nodularin; Anabaenopeptilide 90B; Anabaenopeptilide 90A; Nostopeptolide A2; Nostopeptolide A1; Nostocyclopeptide A1; Nostocyclopeptide A2; Nostocyclopeptide A3; Barbamide; Curacin A; curacin B; aeruginosin 98-b; aeruginosin A; microginin 690; Aeruginopeptin 95B; Aeruginopeptin 95A; Aeruginopeptin 228B; Aeruginopeptin 228A; Aeruginopeptin 917S-B; Aeruginopeptin 917S-C; Microcystilide A; motuporin; bistratamide A; bistratamide B; bistratamide E; dendroamide A; obyanamide; nostocyclamide; nostocyclamide M; raocyclamide A; raocyclamide B; tenuecyclamide A; tenuecyclamide C; ulongamide F; Westiellamide; symplostatin 1; scyptolin A; schizopeptin 791; Gramicidin A; gramicidin B; gramicidin C; aeruginosin B; (2S)-1-(ammonioacetyl)pyrrolidine-2-carboxylate; Angiotonin; Angiotensin (1-7); Homocarnosine; L-balenine; (2R)-2-(D-Alanyloxy)propanoic acid; D-Ala-D-Ser; Glycyl-leucine; L-Serylglycine; Angiotensin I; Glu-Glu; beta-homovaline-beta-homoalanine-beta-homoleucine; L-beta-homoalanyl-L-beta-homoleucine; N-Acetyl-D-glucosaminyl-N-acetylmuramoyl-L-Ala-D-glutamyl-6-carboxy- L-lysyl-D-alanine; N-Acetyl-D-glucosaminyl-N-acetylmuramoyl-L-Ala-D-glutamyl-6-carboxy- L-lysine; (2S)-2-{[(2S)-2-azaniumyl-4-(methylsulfanyl)butanoyl]amino}propanoate; (2S)-4-amino-2-[(azaniumylacetyl)amino]-4-oxobutanoate; (2S,3S)-2-{[(2S)-2-azaniumylpropanoyl]amino}-3-hydroxybutanoate; Thiostrepton; Kyotorphin; gamma-L-Glutamyl-L-cysteinyl-beta-alanine; (2S)-2-[(ammonioacetyl)amino]pentanedioate; Anserine; L-Ala-gamma-D-Glu-DAP-D-Ala; L-alanine-L-glutamate; L-alanine-D-glutamate; Glycylglycine; L-Ala-D-Glu-meso-A2pm; Leucyl-leucine; Viomycin; Polyamines; N1,N12-Diacetylspermine; (4-azaniumylbutyl)({3-[(3- azaniumylpropyl)azaniumyl]propyl})azanium; 3-azaniumylpropyl-[4-(diaminomethylideneazaniumyl)butyl]azanium; N-(3-aminopropyl)-N'-(3-((3-aminopropyl)amino)propyl)-1,3-propanediamine; Quaternary-Amines; Vitamins-B12; 5-methoxybenzimidazolyl cobamide 5'-phosphate; Dicopac; Methylcobalamin; Coalpha-[alpha-(5,6-dimethylbenzimidazolyl)]-Cobeta-hydroxocobamide; Fe-siderophores; CAPSULAR-POLYSACCHARIDES; Lipopolysaccharides; KDO-lipid A; Glcp-alpha-octyl; Galf-beta-1,6-Glcp-alpha-octyl; Manp-alpha-octyl; Galp-alpha-octyl; GlcNAcp-alpha-octyl; Diphosphoryl hexaacyl lipid A.
Boundary reactions, extracellular space, both ways: Teichoic-Acid; 4-O-[(2R)-glycerophospho]-N-acetyl-beta-D-mannosaminyl-(1->4)-N-acetyl-alpha-D-glucosaminyl-diphospho-ditrans,octacis-undecaprenol; Beta-D-Glucans; Peptides; a xenobiotic; 6-Aminopenicillanate; Cephalosporin C; terpentecin; Rifamycin; destruxin B; Concanamycin A; bafilomycin A1; Vancomycin; Teicoplanin; Ceftriaxone; nisin; enterocin; (2E,4S,5S)-5-[(1R)-2-ammonio-1-hydroxyethyl]-2-{[(2R,3R,4S,5R,6R)-5-(carbamoyloxy)-3-{[(3S)-3,6-diammoniohexanoyl]amino}-4-hydroxy-6-(hydroxymethyl)tetrahydro-2H-pyran-2-yl]iminio}imidazolidine-4-carboxylate; streptothricin D; streptothricin D acid; Ciprofloxacin; Jadomycin B; (3aS)-jadomycin A; gaudimycin A; gaudimycin B; oviedomycin; Kinamycin D; PD116740; (3R,4aR,12bR)-3,4a,7,8-tetrahydroxy-3-methyl-2,4,5,12b-tetrahydrotetraphene-1,6-dione; 2,3-Dehydro-UWM6; 8-methyltetraphene-1,5,6,11,12-pentol; Dehydrorabelomycin; Rabelomycin; (3R,12betaS)-3,7,8-trihydroxy-3-methyl-4,12beta-dihydro-2H-tetraphene-1,6-dione; 3-(2-formyl-6-hydroxy-4-methylphenyl)-8-hydroxy-1,4-dioxonaphthalene-2-carboxylate; (1R,2R,4S)-2-ethyl-2,7-dihydroxy-1-(methoxycarbonyl)-6,11-dioxo-4-{[2,3,6-trideoxy-4-O-{2,6-dideoxy-4-O-[(2R,6S)-6-methyl-5-oxotetrahydro-2H-pyran-2-yl]-alpha-L-lyxo-hexopyranosyl}-3-(dimethylammonio)-alpha-L-lyxo-hexopyranosyl]oxy}-1,2,3,4,6,11-hexahydrotetracen-5-olate; Avermectin B1a; Avermectin B1b; Megalomicin A; megalomicin C; (1R)-1,2,10,10a-tetrahydrophenazine-1-carboxylate; (1R,5aS,6R)-1,4,5,5a,6,9-hexahydrophenazine-1,6-dicarboxylate; 7-deazaadenosine-7-carboxamide; 7-deazaadenosine; cadeguomycin; ahygroscopin-B; FR-008-III; Bleomycin A2; Bleomycin B2; Aureothin; colistin B; (2R,4a'S,7'S,7a'R,9a'R)-6',7'-dimethyl-3'-oxo-1',7',7a',9a'-tetrahydrospiro[oxirane-2,4'-pentaleno[1,6a-c]pyran]-9'-carboxylate; (4S,4aR,7aS,9aR)-4,6,6-trimethyl-3-oxo-1,3,4,5,6,7,7a,9a-octahydropentaleno[1,6a-c]pyran-9-carboxylate; (2R,4a'R,7a'S,9a'R)-6',6'-dimethyl-3'-oxo-1',5',6',7',7a',9a'-hexahydrospiro[oxirane-2,4'-pentaleno[1,6a-c]pyran]-9'-carboxylate; neopentalenolactone D; neopentalenolactone F; (4aR,7aS,9aR)-6,6-dimethyl-4-methylene-3-oxo-1,3,4,5,6,7,7a,9a-octahydropentaleno[1,6a-c]pyran-9-carboxylate; neopentalenolactone E; neopentalenolactone; Abomacetin; Erythromycin B; Erythromycin D; Erythromycin E; Azithromycin; Clarithromycin; Roxithromycin; Mycinamicin III; Mycinamicin IV; Mycinamicin II; Mycinamicin VI; Mycinamicin V; L-Oleandrosyl-oleandolide; L-Olivosyl-oleandolide; Oleandolide; YC-17; 10-Deoxymethynolide; Methymycin; Neomethymycin; Narbomycin; Pikromycin; 3-O-Mycarosylerythronolide B; Clindamycin; lincomycin A; N-demethyllincomycin; lincomycin B; 8,8a-Deoxyoleandolide; glucosyl-oleandomycin; carbomycin; Erythromycin C; Plicamycin; Daunomycin; Premithramycinone; Premithramycin A1; Adriamycin; Spiramycin; Neamine; (1S,2S,3R,4S,6R)-4,6-diazaniumyl-3-[(6-azaniumyl-6-deoxy-alpha-D-glucopyranosyl)oxy]-2-hydroxycyclohexyl alpha-D-glucopyranoside; (1S,2S,3R,4S,6R)-4,6-diazaniumyl-3-[(2,6-diazaniumyl-2,6-dideoxy-alpha-D-glucopyranosyl)oxy]-2-hydroxycyclohexyl alpha-D-glucopyranoside; Butirosin A; Neomycin C; Neomycin B; Vistamycin; 6-O-Glc-paromamine; Tobramycin; Apramycin; (1S,2S,3R,4S,6R)-4,6-diazaniumyl-3-[(2,6-diazaniumyl-2,3,6-trideoxy-alpha-D-ribo-hexopyranosyl)oxy]-2-hydroxycyclohexyl 3-azaniumyl-6-O-carbamoyl-3-deoxy-alpha-D-glucopyranoside; Nebramycin factor 4; 3'-deoxycarbamoylkanamycin C; dibekacin; arbekacin; 6'''-Deamino-6'''-hydroxyneomycin C; 6'''-Deamino-6'''-dehydro-6'''-oxoneomycin C; 2'''-N-Acetyl-6'''-deamino-6'''-hydroxyneomycin C; Lividomycin A; Lividomycin B; Neomycin F; 5''-Phosphoribostamycin; Ribosylparomamine; 2'''-acetyl-6'''-hydroxyparomomycin; 6'''-hydroxyparomomycin; 6'''-oxoparomomycin; 5''-phosphoribosylparomamine; gamma-L-Glutamyl-butirosin B; Butirosin B; Xylostasin; Amikacin; Gentamicin A; Gentamicin A2; gentamicin A2e; G418; JI-20B; Gentamicin C2; gentamicin C2a; Gentamicin C1; Gentamicin X2; JI-20A; Gentamicin C1a; gentamicin B; gentamicin B1; Fortimicin KL1; Premithramycin A2'; Premithramycin A3; Premithramycin A3; premithramycin A4; 3A-Deolivosylpremithramycin B; Premithramycin B; premithramycin B lactone; 4'-keto-mithramycin; Toyomycin; olivomycin A.
Boundary reactions, extracellular space, both ways: durhamycin A; mithramycin SK; mithramycin SA; mithramycin SDK; Kanamycin A; Bekanamycin; Kanamycin C; (1S,2R,3R,4S,6R)-4,6-diazaniumyl-3-(alpha-D-glucopyranosyloxy)-2-hydroxycyclohexyl 3-azaniumyl-3-deoxy-alpha-D-glucopyranoside; 4,5-Methylenedioxy-6-hydroxyaurone; (4S)-6-{[(2R,3R,4S,5R,6R)-5-(carbamoyloxy)-4-hydroxy-6-(hydroxymethyl)-2-{[(2E,3aS,7R,7aS)-7-hydroxy-4-oxooctahydro-2H-imidazo[4,5-c]pyridin-2-ylidene]ammonio}tetrahydro-2H-pyran-3-yl]amino}-6-oxohexane-1,4-diaminium; Penicillin K; Cephamycin C; Methicillin; Cefalexin; Cefaloridine; Cefalotin; cephalosporin 87/312; Imipenem; (7R)-3-((E)-2,4-Dinitrostyryl)-7-(2-thienylacetamido)-3-cephem-4-carboxylic acid; Clavulanate; 1-Carbapen-2-em-3-carboxylic acid; phenazine-1-carboxylic acid; 2-hydroxy-5,10-diazaanthracene; Albaflavenone; Fosfomycin; piericidin A; Thiolactomycin; myxothiazol; polymyxin B1; Borrelidin; Tetracycline; amiclenomycin; penem CGP31608; Cefradine; fosmidomycin; (1R,5S)-(-)-5-(1-indol-3-ylethyl)-2-(methylamino)-2-oxazolin-4-one; Dihydrokalafungin; actinorhodin intermediate; Actinorhodin; DAOC; (R)-1-(threo-4-Hydroxy-L-3,6-diaminohexanoic acid)-6-[L-2-(2-amino-1,4,5,6-tetrahydro-4-pyrimidinyl)glycine]viomycin; Hygromycin B; Flavomycin; Romicil; Rifamycin B; Streptomycin; 1-(L-threo-3,6-diamino-4-hydroxyhexanoic acid)viomycin; (R)-6-[L-2-(2-amino-1,4,5,6-tetrahydro-4-pyrimidinyl)glycine]viomycin; Tylosin; Valimon; O-Phosphoviomycin; Fatty-Acyl-CoA; Behenoyl-CoA; Icosanoyl-CoA; 26:0 CoA(4-); alpha-Factor; Acetylcholine; Menaquinones; MQH2; (alginate)n; Fe(II)-NA; CPD1G-1344; trehalose-cis-methoxy-mono-mycolate; trehalose-trans-methoxy-mono-mycolate; trehalose-cis-keto-mono-mycolate; trehalose-trans-keto-mono-mycolate; Protein-3-phospho-L-histidines; -His-; O-Acyl-L-Carnitines; Purine; Zeatin; cis-Zeatin; Caffeine; trans-Zeatin riboside; cis-Zeatin riboside; Cystine; 2,3-Dioxo-L-gulonate; 1-(9Z-hexadecenoyl)-glycero-3-phosphate; 1-18:1(9Z)-2-18:1(9Z)-phosphatidylglycerophosphate; Butyryl-CoA; Decanoyl-CoA; Octanoyl-CoA; 2-carboxy-cerotoyl-CoA; Lauroyl-CoA; Fe(III)-enterobactin; Ferric-Hydroxamate-Complexes; Alkylphosphonates; Aliphatic-Sulfonates; DIPEPTIDES; EG11489-MONOMER; Carbohydrates; 1F-beta-D-Fructosylsucrose; Levan n; 6G-kestotriose; (Fruf)3 (Glc)1; (+)-Xylose; 6G,6-kestotetraose; L-Iditol; Long-Chain-Fatty-Acids; Oleate; Unspecified-Ion-Or-Solute; Hydrophilic-Solute-Or-Ion-LT-600Da; Mono-Di-And-Tri-Saccharides-LT-600Da; Drugs; Cycloserine; C4-dicarboxylate; Nucleosides; O-Antigens; MANNOSE; Peptide-Antibiotics; 2-Aminobutan-4-olide; beta-D-Glucose 6-phosphate; D-glucuronic acid; (2S,3S,4S)-2,3,4,6-tetrahydroxy-5-oxohexanoate; LITHIUM ION; Glucuronides; POLYPEPTIDE; Glucarate; PM; Macrolide-Antibiotics; GlcNAc-1,6-anhMurNAc-L-Ala-gamma-D-Glu-DAP-D-Ala; N-acetyl-beta-D-glucosamine(anhydrous)-N-acetylmuramate; 2,4,6-trihydroxy-1,3,5,2,4,6-trioxatriarsinane; Aromatic-Amino-Acids; L-amino acid tripeptide zwitterion; a partially deacetylated poly-beta-1,6-N-acetyl-D-glucosamine; Undecaprenyl phosphate alpha-L-Ara4N; (R)-Lipoic acid; COPPER (I) ION; GlcNAc-(1->4)-MurNAc-pentapeptide-diphosphoundecaprenol; (S)-(+)-allantoin; 1-Deoxy-D-xylulose; 2,3-Dihydroxy-N-benzoyl-L-serine; 4-aminobenzoyl-glutamate; (2R,4S)-2-METHYL-2,3,3,4-TETRAHYDROXYTETRAHYDROFURAN; Toxopyrimidine; Dimethylbenzimidazole; 4-Methyl-5--2-hydroxyethyl-thiazole; Hydracrylic acid; (E)-Cinnamate; ApppA; Acetyl-maltose; d-biotin d-sulfoxide; Selenate; Selenite; N-Ribosylnicotinamide; F-; (-)-Tartaric acid; p-Cresol; 6-O-phosphonato-beta-D-fructofuranose.
Boundary reactions, extracellular space, both ways: (2R,3R,4R)-2,3,4,5-tetrahydroxypentanal; Multidrug; Metal-Ions; Cations; Trimethylsulfonium; Lipid; Nucleotides; cAMP; dCTP; dUDP; dUTP; dTDP; UDP; an alcohol group; RCOOH; 12-Oxo-9(Z)-dodecenoic acid; Traumatin; 13(S)-HPODE; (9Z)-18-hydroxyoctadec-9-enoate; 18-Oxooleate; 4-methylthio 2-oxobutyrate; 13(S)-HPOT; 12,13(S)-EOT; 12-OPDA; OPC-8:0; Geranic acid; Petroselinic acid; (3E,5Z)-tetradeca-3,5-dienoate; 1,18-9Z-octadecenedioic acid; D-threo-Isocitric acid; Amino-Acids-20; 4-amino-4-deoxy-L-arabinose; D-Apiose; xylogalacturonan; D-Iditol; Betadex; a-Cyclodextrin; cyclooctaamylose; Amylopectin; L-sorbosone 1,4-lactone; L-sorbosone 2,6-lactone; aldehydo-D-perosamine; 1,5-Anhydro-D-mannitol; 6,6-kestotetraose; L-rhamnitol; Celloheptaose; iduronate; (3S,4R,5S)-3,4,5,6-tetrahydroxy-2-oxohexanal; linear alpha-glucan; D-erythro-pentulose; Antibiotics; Groups; Cu; Sugar; Hemes; Siroheme; Anions; deltaH; Polysaccharides; a hexose; Fructose; Isochorismate; 7,8-di-H-biopterin; (2R,3S,4R,5R)-2,3,4,5,6-pentahydroxyhexanal; 1,2-Diacyl-sn-glycerol; 1,2-dibutyrin; Purines; NUCLEOTIDE-SUGARS; 2-phospho-4--cytidine5-diphospho-2-C-methyl-D-erythritol; 4--cytidine5-diphospho-2-C-methyl-D-erythritol; ADPglucose; UDP-N-acetylmuramoyl-L-Ala-D-gamma-Glu-6-carboxy-L-Lys-(D-Ala)2; UDPMurAc(oyl-L-Ala-D-gamma-Glu-L-Lys-D-Ala-D-Ala); ADP ribose 1''-phosphate; UDP-Mur2Ac(oyl-L-Ala-g-D-Glu-L-Lys-D-Ala); UDP-4-oxo-6-deoxy-D-glucose; 5'-O-{[({[(3aR,5R,6R,6aR)-6-hydroxy-2,2-dioxidotetrahydrofuro[2,3-d][1,3,2]dioxaphosphol-5-yl]methoxy}phosphinato)oxy]phosphinato}adenosine; dTDPglucose; dTDP-4-oxo-L-rhamnose; dTDP-rhamnose; GDP-4-dehydro-D-rhamnose; GDP-glucose; GDP-L-galactose; UDP-2,3-bis(3-hydroxytetradecanoyl)glucosamine; UDPgalacturonate; UDP-xylose; UDP-L-rhamnose; UDP-3-O-(beta-hydroxymyristoyl)-N-acetylglucosamine; UDP-6-sulfoquinovose; Sugar-alcohols; (2R)-2-azaniumyl-4-{[(2R)-2-azaniumyl-2-carboxylatoethyl]sulfanyl}butanoate; L-ala-L-asp; L-ala-gly; L-ala-L-his; L-ala-L-leu; L-ala-L-gln; L-ala-L-thr; gly-L-gly; gly-L-met; gly-L-asn; gly-L-gln; L-met-L-ala; Calcium; Ampicillin; Chloramphenicol; Cefotaxime; fluoroquinolone deriv; lipopolysaccharide core in salmonella; Undecaprenyl diphosphate galactose-rhamnose-mannose-abequose-acetyl; Penicillin G; Tridecanoate; Trithionate; 2-[(2E,6E,10E,14E,18E,22E)-3,7,11,15,19,23,27-heptamethyloctacosa-2,6,10,14,18,22,26-heptaen-1-yl]-3-methylnaphthalene-1,4-diol; Succinyl-CoA; Cytochromes-C-Oxidized; A-REDUCED-TORY-PROTEIN; Starch_biomass; hn; 6-O-phosphonato-alpha-D-glucopyranose; Glyceraldehyde3-phosphate; Ascorbate radical; Dehydroascorbate; Starch; Acetyl adenylate; 1,3-Bisphospho-D-glycerate; D-Ribulose 1,5-bisphosphate; 1,6-di-O-phosphonato-beta-D-fructofuranose; Acetoacetyl-CoA; (S)-3-Hydroxybutyryl-CoA; FADH2; (2E)-Dodecenoyl-CoA; (S)-3-Hydroxyhexadecanoyl-CoA; 3-Oxopalmitoyl-CoA; (S)-3-Hydroxytetradecanoyl-CoA; (S)-3-Hydroxydodecanoyl-CoA; (S)-Hydroxydecanoyl-CoA; (S)-Hydroxyoctanoyl-CoA; (S)-Hydroxyhexanoyl-CoA; (2E)-Hexenoyl-CoA; (2E)-Tetradecenoyl-CoA; (2E)-Decenoyl-CoA; (2E)-Octenoyl-CoA; Hexanoyl-CoA; C00369_biomass; Ferrocytochrome b5; 3-(2-propenoic acid)-4,6-hydroxy cyclohexa-2,5-dienone; Vitamin E; 2-Aceto-2-hydroxybutanoate; Carbamate; 4-hydroxyproline.
Boundary reactions, extracellular space, both ways: OPC4-CoA; L-Glutamyl-tRNA-Glu; L-Galactono-1,4-lactone; (indol-3-yl)acetyl-L-alanine; 10-Formyltetrahydrofolate; Prostaglandin H2; Dinoprostone; Prostaglandin D2; Naphthyl-2-methyl-succinyl-CoA; (S)-Coclaurine; 2,3-Dihydroxy-isovalerate; N-Succinyl-L-glutamate 5-semialdehyde; CDPethanolamine; Sphinganine; Succinylbenzoyl-CoA; 2-Hydroxybenzoyl-CoA; 4-Coumaroylshikimate; 6-Deoxotyphasterol; 1-18:1-2-16:0-digalactosyldiacylglycerol; (2E)-Hexadecenoyl-CoA; Homogentisate; L-3-Cyanoalanine; N-Acetylputrescine; 3-oxo-2-(cis-2'-pentenyl)-cyclopentane-1-(E-buta-2-enoyl)-CoA; OPC6-CoA; Reduced electron-transferring flavoprotein; Imidazolone acetate; beta-Carotene; Reduced rubredoxin; Tryptamine; Sphingoid; Pyridoxine phosphate; (indol-3-yl)acetyl-L-leucine; Daidzein; 3-Dehydroteasterone; 1-(9Z,12Z-octadecadienoyl)-2-hexadecanoyl-3-O-beta-D-galactosyl-sn-glycerol; 6-Deoxoteasterone; cis-2-Methylaconitate; N2-Succinyl-L-arginine; tRNA-Glu; Coniferin; Terephthalate; D-Xylulose5-phosphate; Reducedferredoxin; (2S,4R)-2-amino-4-hydroxypentanedioate; Inositol 1,2,3,5,6-pentakisphosphate; Selenide; Tretin M; (1R,2R,3S,4R,5S,6S)-6-hydroxycyclohexane-1,2,3,4,5-pentayl pentakis(phosphate); Oxidized-Flavoproteins; 1-Alkenyl-2-acylglycerol; Androstenedione; 6-Deoxocathasterone; 1-acyl-2-hexadecenoyl-sn-glycero-3-phosphate; Protein C-terminal S-farnesyl-L-cysteine; 1-(9Z-octadecenoyl)-2-(7Z,10Z-hexadecadienoyl)-3-O-beta-D-galactosyl-sn-glycerol; Phosphodimethylethanolamine; Sedoheptulose 1,7-bisphosphate; C11348; Canaline; 1-18:3-2-16:0-digalactosyldiacylglycerol; Sinapine; Malonyl-CoA; 2-Acetamido-5-oxopentanoate; Lotaustralin; quercetin 3 3',4',7-tetrasulfate; 5-Hydroxyferulate; N-Acetyl-D-glucosamine 6-phosphate; L-4-Hydroxyglutamatesemialdehyde; S-Adenosylmethioninamine; GAR; 2-trans-Hexadecenal; 2-Oxoglutaramate; 3-Hydroxyisobutyryl-CoA; 2'-Hydroxydaidzein; Aniline; beta-Tocopherol; 1-(9Z,12Z,15Z-octadecatrienoyl)-2-(7Z-hexadecenoyl)-3-O-beta-D-galactosyl-sn-glycerol; 2-Polyprenyl-6-methoxyphenol; 2,4,6-Trihydroxybenzophenone; 1,2-Diacyl-sn-glycerol; 1,2-Dihydronaphthalene-1,2-diol; Acrylate; Oxidized-hemoproteins; Methylmalonate; SHCHC; trans-lycopene; 3-Hydroxybenzoate; C25-Allenic-apo-aldehyde; (22R,23R)-22,23-Dihydroxy-campest-4-en-3-one; 5-Formyluracil; IAA methyl ester; 3-Oxopropanoate; Ferulaldehyde; (2S)-2-hydroxy-2-methyl-3-oxobutanoate; Liquiritigenin; Oleoyl-CoA; Sedoheptulose7-phosphate; Plasmenylethanolamine; Lecithin; 1-(9Z-octadecenoyl)-2-(7Z,10Z,13Z-hexadecatrienoyl)-3-O-beta-D-galactosyl-sn-glycerol; Propionyl-CoA; 5-Hydroxy-2-oxo-4-ureido-2,5-dihydro-1H-imidazole-5-carboxylate; 3-Oxohexanoyl-CoA; Reduced-hemoproteins; 5-Formyltetrahydrofolate; Protein C-terminal S-farnesyl-L-cysteine methyl ester; Caffeyl aldehyde; 3-phosphoadenylylsulfate; 5-O--1-Carboxyvinyl-3-phosphoshikimate; Linoleoyl-CoA; Oxidized-Ferroproteins; Methacrylyl-CoA; 3-oxo-2-(cis-2'-pentenyl)-cyclopentane-1-(3-oxooctanoyl)-CoA; GDP-L-fucose; Xanthoxin; Geranylgeranyl diphosphate; 2-Hydroxyethyl-ThPP; (2E)-Hexadecenoyl-[acp]; 3-oxo-2-(cis-2'-pentenyl)-cyclopentane-1-(3-oxohexanoyl)-CoA; L-Aspartate4-semialdehyde; 22alpha-Hydroxy-campesterol; 1-(9Z-octadecenoyl)-2-hexadecanoyl-3-O-beta-D-galactosyl-sn-glycerol; e-; 1-Alkyl-sn-glycero-3-phosphocholine; 1-18:2-2-16:0-digalactosyldiacylglycerol; 5-Hydroxyisourate; N6-Dimethylallyladenine; 3-oxo-2-(cis-2'-pentenyl)-cyclopentane-1-(3-oxobutanoyl)-CoA; 5-Hydroxymethyluracil; Dimethylacryloyl-CoA; PGF2a; CPD-171; 3-Methylglutaconyl-CoA; Aminoacetone; 3-Hydroxyanthranilate; Quercetin; Provitamin D3; 1-(9Z,12Z-octadecadienoyl)-2-(7Z-hexadecenoyl)-3-O-beta-D-galactosyl-sn-glycerol; 1,4-Dihydroxy-2-naphthoyl-CoA; Isoliquiritigenin; Campesterol; Phosphatidylinositol-4,5-bisphosphate; Chlorophyll a; 3'-Phosphoadenylylselenate; Phosphatidylinositol-3,4,5-trisphosphate; 3-Dehydro-6-deoxoteasterone; Inositol 1,3,4,5-tetrakisphosphate; Arachidonyl-CoA; Dolichyl beta-D-glucosyl phosphate.
Boundary reactions, extracellular space, both ways: Geraniol; Naphthyl-2-oxomethyl-succinyl-CoA; Mercaptopyruvate; Cerebroside; gamma-Carotene; S-Formylglutathione; 1-O-Sinapoyl-beta-D-glucose; KDO; Benzyl cyanide; 5,7,24(28)-Ergostatrienol; (+)-7-Isojasmonic acid; Phosphatidyl-N-dimethylethanolamine; Tiglyl-CoA; p-Coumaroyl quinic acid; Hexadecanal; (2E)-3,7-dimethylocta-2,6-dien-1-yl phosphate; dTDP-4-oxo-6-deoxy-D-glucose; Inositol 4-phosphate; 2'-Hydroxyferulic acid; 3-Methylbut-2-enal; Testosterone; 5-O-Caffeoylshikimic acid; 2-hydroxy-2-methylbutyronitrile; Retinol; NADPH; Selenocystathionine; 4-Phospho-L-aspartate; p-Coumaraldehyde; O-Phospho-L-homoserine; Oxidizedferredoxin; 2-Hydroxy-3-keto-5-methylthiopentenyl-1-phosphate; O-Acetyl-L-homoserine; 2-Methylbutyryl-CoA; Canavanine; Pyridoxamine phosphate; Arachidonate; Glutaconyl-1-CoA; 3-Indoleacetonitrile; Naphthalene-1,4-diol; 3-Oxodecanoyl-CoA; 3-Polyprenyl-4-hydroxy-5-methoxybenzoate; 3-Phosphonooxypyruvate; Inositol 3,4,5,6-tetrakisphosphate; Ferricytochrome b5; 3-Hydroxy-L-1-pyrroline-5-carboxylate; Oxidized rubredoxin; Reduced-Ferroproteins; C07118; 2-methyl-3-hydroxy-butyryl-CoA; 1,3-diphosphateglycerate; S-(Hydroxymethyl)glutathione; Typhasterol; 1-Phospho-alpha-D-glucuronate; 3-Hydroxypropanoyl-CoA; 3-Indoleacetaldoxime; Rosmarinate; Linoleate; (2Z)-3-(3,4-dihydroxyphenyl)prop-2-enoate; 3-Oxo-2-methylpropanoate; Isopentenyl adenosine; Indolylmethylthiohydroximate; AIR; Nitrobenzol; UDP-L-arabinose; Desmosterol; N-acetyl-glucosamine-1-phosphate; Selenohomocysteine; 2-Acetyl-1-alkyl-sn-glycero-3-phosphocholine; Phosphatidylinositol 4-phosphate; L-Dopa; Digalactosylceramide; N-methyl-beta-alanine; Hydroxypyruvate; 5-Hydroxyconiferyl alcohol; (indol-3-yl)-N-(sulfonatooxy)methanimidothioate; 2-Octaprenyl-3-methyl-5-hydroxy-6-methoxy-1,4-benzoquinone; 2-Acyl-1-(1-alkenyl)-sn-glycero-3-phosphate; 2-Aminoglutaric acid; Pyridoxal phosphate; 3-Oxotetradecanoyl-CoA; Methyl salicylate; Campest-4-en-3-one; Vinyl cyanide; 2,3-Dihydroxy-3-methylvalerate; 5alpha-cholesta-8,24-dien-3-one; 3-Oxododecanoyl-CoA; Thiamin triphosphate; 2-Oxopropanal; 3-Aminopropanal; 3-Oxooctanoyl-CoA; L-Fuculose1-phosphate; C07114; Cellulose; 1-(9Z,12Z,15Z-octadecatrienoyl)-2-hexadecanoyl-3-O-beta-D-galactosyl-sn-glycerol; Sinapaldehyde; CoproporphyrinogenIII; 3-Hydroxybenzyl alcohol; D-Ribulose5-phosphate; 18 Carbon Fatty Acid Chain; O-Succinyl-L-homoserine; 1-deoxy-D-xylulose5-phosphate; 2-C-Metnyl-D-erythritol-4-phosphate; Glucose; Carbon Dioxide; Bicarbonate; Oxygen; Acetate; Sulfate; Nitrate; Hydroxide; Aspartate; Alanine; Serine; Aspartate; Lysine; 2-Amino-5-guanidinovaleric acid; 1-Pyrroline-5-carboxylate; N-Acetylornithine; Indoleglycerol phosphate; L-Glutamate1-semialdehyde; L-ribulose-5-phosphate; 1,3 Bisphosphoglycerate; 2-Amino-4-mercaptobutyric acid; 2,5-Diaminopentanoate; Uracil Triphosphate; Deoxy-TTP; alpha-D-Ribose 5-phosphate; hv; photon (406 to 454 nm, indigo/blue); photon (378 to 482 nm, violet/blue); photon (417 to 472 nm, indigo/blue); photon (608 to 666 nm, orange/red); photon (659 to 684 nm, red); photon (662 to 691 nm, red); photon (451 to 526 nm, blue/green); photon (380 to 750 nm, visible spectrum); 1-Aminocyclopropane-1-carboxylate; (2R)-2,3-dihydroxy-3-methylbutanoate; DMAPP; octadecenoate (18:1(9Z)); linoleic acid (all cis C18:2) n-6; 5-10-Methenyltetrahydrofolate; Prephenate; Sulfoquinovosyldiacylglycerol (1-(11Z)-octadecenoyl,2-hexadecanoyl, 18:1(11Z)/16:0); Sulfoquinovosyldiacylglycerol (1-(9Z)-octadecenoyl,2-hexadecanoyl, 18:1(9Z)/16:0); 5-FU; Thiopurine; Citalopram; Lidocaine; Monoethylglycinexylidide.